UACC_62_Zielinski_2017_core (PhysiCelldFBA/dfba_sbml_models): Urea cycle/amino group metabolism
Organism: Homo sapiens
8 reactions and 6 genes.
The model file names no subsystems; reactions are grouped by the subsystem or pathway that their identifiers have in BiGG, VMH, KEGG or MetaCyc, so a group may be only a fragment of its pathway.

1. arginase (m) (ARGNm), EC 3.5.3.1
   L-Arginine + H2O -> Ornithine + Urea  (mitochondrion)
   Genes: ARG2

2. ornithine carbamoyltransferase, irreversible (OCBTm), EC 2.1.3.3
   Carbamoyl phosphate + Ornithine -> L-Citrulline + H+ + Phosphate  (mitochondrion)
   Genes: OTC

3. ornithine transaminase reversible (m) (ORNTArm), EC 2.6.1.13
   2-Oxoglutarate + Ornithine <-> L-Glutamate + L-Glutamate 5-semialdehyde  (mitochondrion)
   Genes: OAT

4. glutamate 5-kinase (m) (GLU5Km), EC 2.7.2.11
   ATP + L-Glutamate -> ADP + L-Glutamate 5-phosphate  (mitochondrion)
   Genes: ALDH18A1

5. glutamate-5-semialdehyde dehydrogenase (m) (G5SDym), EC 1.2.1.41
   L-Glutamate 5-phosphate + H+ + Nicotinamide adenine dinucleotide phosphate - reduced -> L-Glutamate 5-semialdehyde + Nicotinamide adenine dinucleotide phosphate + Phosphate  (mitochondrion)
   Genes: ALDH18A1

6. Urea transport via diffusion (UREAtm)
   Urea [cytosol] <-> Urea [mitochondrion]
   Genes: AQP9

7. glycine amidinotransferase (c) (GLYAMDTRc), EC 2.1.4.1
   L-Arginine + Glycine <-> Guanidinoacetate + Ornithine  (cytosol)
   Genes: GATM

8. HCO3 equilibration reaction (HCO3Em), EC 4.2.1.1
   CO2 + H2O <-> H+ + Bicarbonate  (mitochondrion)

Genes: ARG2, ALDH18A1, GATM, OTC, OAT, AQP9